Valine, leucine and isoleucine biosynthesis in Alteromonas macleodii
Subsystem of GEM-MIT1002_DRAM_SEED_model (C-CoMP-STC/GEM-mit1002), a genome-scale metabolic model of Alteromonas macleodii. It holds 17 reactions and 11 genes.
The model file names no subsystems; reactions are grouped by the subsystem or pathway that their identifiers have in BiGG, VMH, KEGG or MetaCyc, so a group may be only a fragment of its pathway.

1. 2 3 Dihydroxy 3 methylpentanoate NADP plus oxidoreductase isomerizing, EC 1.1.1.86
   NADP + 2,3-Dihydroxy-3-methylvalerate <-> NADPH + H+ + (R)-3-Hydroxy-3-methyl-2-oxopentanoate  (cytosol_0)
   Genes: MIT1002_04045

2. (S)-2-Aceto-2-hydroxybutanoate:NADP+ oxidoreductase (isomerizing), EC 1.1.1.86, 5.4.99.3
   2-Aceto-2-hydroxybutanoate <-> (R)-3-Hydroxy-3-methyl-2-oxopentanoate  (cytosol_0)
   Genes: MIT1002_04045

3. L-Valine:pyruvate aminotransferase, EC 2.6.1.66
   Pyruvate + L-Valine <-> L-Alanine + 3-Methyl-2-oxobutanoate  (cytosol_0)
   Genes: MIT1002_02306

4. acetyl CoA 3 methyl 2 oxobutanoate C acetyltransferase thioester hydrolysing carboxymethyl forming, EC 2.3.3.13, 4.1.3.12
   H2O + Acetyl-CoA + 3-Methyl-2-oxobutanoate -> CoA + H+ + 2-Isopropylmalate  (cytosol_0)
   Genes: MIT1002_00949

5. 2-Isopropylmalate hydro-lyase, EC 4.2.1.33
   2-Isopropylmalate <-> H2O + 2-Isopropylmaleate  (cytosol_0)
   Genes: MIT1002_00947 or MIT1002_00946

6. 3-Isopropylmalate hydro-lyase, EC 4.2.1.33
   3-Isopropylmalate <-> H2O + 2-Isopropylmaleate  (cytosol_0)
   Genes: MIT1002_00946 or MIT1002_00947

7. 3-Isopropylmalate:NAD+ oxidoreductase, EC 1.1.1.85
   NAD + 3-Isopropylmalate <-> NADH + H+ + 2-isopropyl-3-oxosuccinate  (cytosol_0)
   Genes: MIT1002_00948

8. 2-Oxo-4-methyl-3-carboxypentanoate decarboxylation
   H+ + 2-isopropyl-3-oxosuccinate -> CO2 + 4MOP  (cytosol_0)
   Genes: unknown gene

9. L-Isoleucine:NAD+ oxidoreductase(deaminating), EC 1.4.1.9
   H2O + NAD + L-Isoleucine <-> NADH + NH3 + H+ + 3MOP  (cytosol_0)
   Genes: MIT1002_01151

10. 2 3 Dihydroxy 3 methylpentanoate hydro lyase, EC 4.2.1.9
   2,3-Dihydroxy-3-methylvalerate -> H2O + 3MOP  (cytosol_0)
   Genes: MIT1002_04041

11. 2R 3S 3 methylmalate NAD plus oxidoreductase, EC 1.1.1.85
   NADH + CO2 + 2-Oxobutyrate <-> NAD + D-erythro-3-Methylmalate  (cytosol_0)
   Genes: MIT1002_00948

12. rxn02751
   H2O + Citraconate <-> D-erythro-3-Methylmalate  (cytosol_0)
   Genes: MIT1002_00946 or MIT1002_00947

13. 2 Methylmalate hydro lyase, EC 4.2.1.35
   D-Citramalate <-> H2O + Citraconate  (cytosol_0)
   Genes: MIT1002_00946 or MIT1002_00947

14. 2 3 Dihydroxy 3 methylbutanoate NADP plus oxidoreductase isomerizing, EC 1.1.1.86
   NADP + 2,3-Dihydroxy-isovalerate <-> NADPH + H+ + 2-Oxo-3-hydroxyisovalerate  (cytosol_0)
   Genes: MIT1002_04045

15. (S)-2-Acetolactate methylmutase, EC 1.1.1.86, 5.4.99.3
   (2S)-2-hydroxy-2-methyl-3-oxobutanoate <-> 2-Oxo-3-hydroxyisovalerate  (cytosol_0)
   Genes: MIT1002_04045

16. pyruvate 2 oxobutanoate acetaldehydetransferase decarboxylating, EC 2.2.1.6
   Pyruvate + H+ + 2-Oxobutyrate -> CO2 + 2-Aceto-2-hydroxybutanoate  (cytosol_0)
   Genes: MIT1002_03780 or MIT1002_00504 or MIT1002_00503

17. pyruvate pyruvate acetaldehydetransferase decarboxylating, EC 2.2.1.6, 4.1.3.18
   2 Pyruvate + H+ -> CO2 + (2S)-2-hydroxy-2-methyl-3-oxobutanoate  (cytosol_0)
   Genes: MIT1002_03780 or MIT1002_00504 or MIT1002_00503